Naphthalene degradation in Staphylococcus aureus M0455
Subsystem of AGORA2 Staphylococcus aureus M0455, a genome-scale metabolic model of Staphylococcus aureus M0455, version 2.01. It holds 3 reactions and 1 gene.

- 4-Hydroxymethylsalicylate + 2 proton + Nicotinamide adenine dinucleotide - reduced + O2 => 4-Hydroxymethylcatechol + Carbon dioxide + Water + Nicotinamide adenine dinucleotide in the cytosol. salicylate,NADH:oxygen oxidoreductase (EC 1.14.13.1), encoded by B964_RS12515. MetaNetX MNXR74932.
- 2 proton + m-Cresotic acid + Nicotinamide adenine dinucleotide - reduced + O2 => 4-Methylcatechol + Carbon dioxide + Water + Nicotinamide adenine dinucleotide in the cytosol. salicylate,NADH:oxygen oxidoreductase (EC 1.14.13.1), encoded by B964_RS12515. MetaNetX MNXR60327.
- 3-Methylsalicylate + 2 proton + Nicotinamide adenine dinucleotide - reduced + O2 => 3-Methylcatechol + Carbon dioxide + Water + Nicotinamide adenine dinucleotide in the cytosol. salicylate,NADH:oxygen oxidoreductase (EC 1.14.13.1), encoded by B964_RS12515. MetaNetX MNXR60320.